One subsystem of bin51.fa_assembly.RAST.mdl (vicru93/Community-scale-metabolic-modelling-in-AD), a genome-scale metabolic model of an organism or community that the file does not name: 3 reactions and 12 genes.
The model file names no subsystems; reactions are grouped by the subsystem or pathway that their identifiers have in BiGG, VMH, KEGG or MetaCyc, so a group may be only a fragment of its pathway.

- NADH + H+ + Butanal -> NAD + n-Butanol in the cytosol. rxn02527 (EC 1.1.1.-), encoded by bin51.fa_assembly.RAST.CDS.2937_mRNA and bin51.fa_assembly.RAST.CDS.2937.
- ATP + CoA + Acetoacetate -> PPi + AMP + H+ + Acetoacetyl-CoA in the cytosol. Acetoacetate:CoA ligase (AMP-forming) (EC 6.2.1.16), encoded by bin51.fa_assembly.RAST.CDS.3690_mRNA and bin51.fa_assembly.RAST.CDS.457_mRNA and bin51.fa_assembly.RAST.CDS.457 and bin51.fa_assembly.RAST.CDS.82_mRNA and bin51.fa_assembly.RAST.CDS.82 and bin51.fa_assembly.RAST.CDS.3690.
- H+ + (2S)-2-hydroxy-2-methyl-3-oxobutanoate -> CO2 + (-)-acetoin in the cytosol. (S)-2-Hydroxy-2-methyl-3-oxobutanoate carboxy-lyase (EC 4.1.1.5), encoded by bin51.fa_assembly.RAST.CDS.3332 and bin51.fa_assembly.RAST.CDS.117 and bin51.fa_assembly.RAST.CDS.3332_mRNA and bin51.fa_assembly.RAST.CDS.117_mRNA.

Subsystem: Butanoate metabolism